One subsystem of ArabidopsisJuvenileLeafModel (emilpaulitz/PCM), a genome-scale metabolic model of Arabidopsis thaliana: 6 reactions and 4 genes.

1. Aconitate hydratase, EC 4.2.1.3
   citrate <=> H2O + cis-aconitate  (mitochondrion)
   Genes: IIL1 or ACO3 or ACO2 or ACO1

2. isocitrate hydro-lyase (cis-aconitate-forming), EC 4.2.1.3
   H2O + cis-aconitate <=> isocitrate  (mitochondrion)
   Genes: ACO1 or IIL1 or ACO2 or ACO3

3. Aconitate hydratase, EC 4.2.1.3
   citrate <=> H2O + cis-aconitate  (plastid)
   Genes: IIL1 or ACO3 or ACO2 or ACO1

4. isocitrate hydro-lyase (cis-aconitate-forming), EC 4.2.1.3
   H2O + cis-aconitate <=> isocitrate  (plastid)
   Genes: ACO1 or IIL1 or ACO2 or ACO3

5. Aconitate hydratase, EC 4.2.1.3
   citrate <=> H2O + cis-aconitate  (vacuole)
   Genes: IIL1 or ACO3 or ACO2 or ACO1

6. isocitrate hydro-lyase (cis-aconitate-forming), EC 4.2.1.3
   H2O + cis-aconitate <=> isocitrate  (vacuole)
   Genes: ACO1 or IIL1 or ACO2 or ACO3

Genes: IIL1, ACO3, ACO2, ACO1

Subsystem: Citrate cycle (TCA cycle)/Glyoxylate and dicarboxylate metabolism/Reductive carboxylate cycle (CO2 fixation)/Biosynthesis of phenylpropanoids/Biosynthesis of terpenoids and steroids/Biosynthesis of alkaloids derived from shikimate pathway/Biosynthesis of alkaloids derived from ornithine, lysine and nicotinic acid/Biosynthesis of alkaloids derived from histidine and purine/Biosynthesis of alkaloids derived from terpenoid and polyketide